D-Glutamine and D-glutamate metabolism in Campylobacter fetus subsp. testudinum
Subsystem of 1507806.50 (emmamglass/PATHGENN), a genome-scale metabolic model of Campylobacter fetus subsp. testudinum. It holds 3 reactions and 3 genes.
The model file names no subsystems; reactions are grouped by the subsystem or pathway that their identifiers have in BiGG, VMH, KEGG or MetaCyc, so a group may be only a fragment of its pathway.
Identifiers like camp:CFT03427_0619 are KEGG genes, often of other species, which seem to stand in for this genome's matching genes.

1. UDP-N-acetylmuramate:L-alanine ligase (ADP-forming) (rxn02286_c), EC 6.3.2.8
   L-Alanine + UDP-MurNAc + ATP → UDP-N-acetylmuramoyl-L-alanine + ADP + Phosphate + H+  (cytosol)
   Genes: camp:CFT03427_0619

2. UDP-N-acetylmuramoyl-L-alanine:D-glutamate ligase(ADP-forming) (rxn02008_c), EC 6.3.2.9
   UDP-N-acetylmuramoyl-L-alanine + ATP + D-Glutamate → UDP-N-acetylmuramoyl-L-alanyl-D-glutamate + ADP + Phosphate + H+  (cytosol)
   Genes: camp:CFT03427_1322

3. Glutamate Racemase (rxn00193_c), EC 5.1.1.3
   L-Glutamate ⇌ D-Glutamate  (cytosol)
   Genes: camp:CFT03427_0593